modelKMX_SOD (edkerk/pcSecYeastSpecies): Reactions with no subsystem (part 79 of 106)
Organism: an organism or community that the file does not name
17127 reactions and 738 genes.

15278. r_KLMA_40445_peptide_translation
   2149 ATP + 4298 H2O + 2149 GTP + 98 Val-tRNA(Val) + 66 Ile-tRNA(Ile) + 107 Leu-tRNA(Leu) + 8 Trp-tRNA(Trp) + 28 Met-tRNA(Met) + 14 Cys-tRNA(Cys) + 26 His-tRNA(His) + 39 Tyr-tRNA(Tyr) + 94 Ala-tRNA(Ala) + 42 Asn-tRNA(Asn) + 27 Gln-tRNA(Gln) + 70 Gly-tRNA(Gly) + 72 Lys-tRNA(Lys) + 44 Phe-tRNA(Phe) + 42 Pro-tRNA(Pro) + 98 Ser-tRNA(Ser) + 60 Thr-tRNA(Thr) + 42 Asp-tRNA(Asp) + 37 s_0428 + 60 s_0748 -> 4298 H+ + 2149 ADP + 4298 phosphate + 2149 GDP + 98 tRNA(Val), cytoplasmic + 66 tRNA(Ile), cytoplasmic + 107 tRNA(Leu), cytoplasmic + 8 tRNA(Trp), cytoplasmic + 28 tRNA(Met), cytoplasmic + 14 tRNA(Cys), cytoplasmic + 26 tRNA(His), cytoplasmic + 39 tRNA(Tyr), cytoplasmic + 94 tRNA(Ala), cytoplasmic + 42 tRNA(Asn), cytoplasmic + 27 tRNA(Gln), cytoplasmic + 70 tRNA(Gly), cytoplasmic + 72 tRNA(Lys), cytoplasmic + 44 tRNA(Phe), cytoplasmic + 42 tRNA(Pro), cytoplasmic + 98 tRNA(Ser), cytoplasmic + 60 tRNA(Thr), cytoplasmic + 42 tRNA(Asp), cytoplasmic + KLMA 40445 peptide + 37 s_1583 + 60 s_1591  (cytoplasm)

15279. r_KLMA_40459_peptide_translation
   421 ATP + 842 H2O + 421 GTP + 14 Val-tRNA(Val) + 13 Ile-tRNA(Ile) + 34 Leu-tRNA(Leu) + 2 Trp-tRNA(Trp) + 8 Met-tRNA(Met) + 2 Cys-tRNA(Cys) + 3 His-tRNA(His) + 8 Tyr-tRNA(Tyr) + 8 Ala-tRNA(Ala) + 4 Asn-tRNA(Asn) + 9 Gln-tRNA(Gln) + 8 Gly-tRNA(Gly) + 18 Lys-tRNA(Lys) + 10 Phe-tRNA(Phe) + 8 Pro-tRNA(Pro) + 14 Ser-tRNA(Ser) + 16 Thr-tRNA(Thr) + 9 Asp-tRNA(Asp) + 7 s_0428 + 15 s_0748 -> 842 H+ + 421 ADP + 842 phosphate + 421 GDP + 14 tRNA(Val), cytoplasmic + 13 tRNA(Ile), cytoplasmic + 34 tRNA(Leu), cytoplasmic + 2 tRNA(Trp), cytoplasmic + 8 tRNA(Met), cytoplasmic + 2 tRNA(Cys), cytoplasmic + 3 tRNA(His), cytoplasmic + 8 tRNA(Tyr), cytoplasmic + 8 tRNA(Ala), cytoplasmic + 4 tRNA(Asn), cytoplasmic + 9 tRNA(Gln), cytoplasmic + 8 tRNA(Gly), cytoplasmic + 18 tRNA(Lys), cytoplasmic + 10 tRNA(Phe), cytoplasmic + 8 tRNA(Pro), cytoplasmic + 14 tRNA(Ser), cytoplasmic + 16 tRNA(Thr), cytoplasmic + 9 tRNA(Asp), cytoplasmic + KLMA 40459 peptide + 7 s_1583 + 15 s_1591  (cytoplasm)

15280. r_KLMA_40467_peptide_translation
   187 ATP + 374 H2O + 187 GTP + 3 Val-tRNA(Val) + 10 Ile-tRNA(Ile) + 7 Leu-tRNA(Leu) + 3 Trp-tRNA(Trp) + 5 Met-tRNA(Met) + Cys-tRNA(Cys) + 2 His-tRNA(His) + 6 Tyr-tRNA(Tyr) + 10 Ala-tRNA(Ala) + 3 Asn-tRNA(Asn) + 2 Gln-tRNA(Gln) + 8 Gly-tRNA(Gly) + 5 Lys-tRNA(Lys) + 4 Phe-tRNA(Phe) + 2 Pro-tRNA(Pro) + 5 Ser-tRNA(Ser) + 7 Thr-tRNA(Thr) + 2 Asp-tRNA(Asp) + 5 s_0428 + 3 s_0748 -> 374 H+ + 187 ADP + 374 phosphate + 187 GDP + 3 tRNA(Val), cytoplasmic + 10 tRNA(Ile), cytoplasmic + 7 tRNA(Leu), cytoplasmic + 3 tRNA(Trp), cytoplasmic + 5 tRNA(Met), cytoplasmic + tRNA(Cys), cytoplasmic + 2 tRNA(His), cytoplasmic + 6 tRNA(Tyr), cytoplasmic + 10 tRNA(Ala), cytoplasmic + 3 tRNA(Asn), cytoplasmic + 2 tRNA(Gln), cytoplasmic + 8 tRNA(Gly), cytoplasmic + 5 tRNA(Lys), cytoplasmic + 4 tRNA(Phe), cytoplasmic + 2 tRNA(Pro), cytoplasmic + 5 tRNA(Ser), cytoplasmic + 7 tRNA(Thr), cytoplasmic + 2 tRNA(Asp), cytoplasmic + KLMA 40467 peptide + 5 s_1583 + 3 s_1591  (cytoplasm)

15281. r_KLMA_40468_peptide_translation
   147 ATP + 294 H2O + 147 GTP + 7 Val-tRNA(Val) + 4 Ile-tRNA(Ile) + 3 Leu-tRNA(Leu) + 2 Met-tRNA(Met) + Cys-tRNA(Cys) + 3 His-tRNA(His) + 3 Tyr-tRNA(Tyr) + 7 Ala-tRNA(Ala) + 3 Asn-tRNA(Asn) + 4 Gln-tRNA(Gln) + 4 Gly-tRNA(Gly) + 5 Lys-tRNA(Lys) + 11 Phe-tRNA(Phe) + 3 Pro-tRNA(Pro) + 5 Ser-tRNA(Ser) + 3 Thr-tRNA(Thr) + 4 s_0428 + s_0748 -> 294 H+ + 147 ADP + 294 phosphate + 147 GDP + 7 tRNA(Val), cytoplasmic + 4 tRNA(Ile), cytoplasmic + 3 tRNA(Leu), cytoplasmic + 2 tRNA(Met), cytoplasmic + tRNA(Cys), cytoplasmic + 3 tRNA(His), cytoplasmic + 3 tRNA(Tyr), cytoplasmic + 7 tRNA(Ala), cytoplasmic + 3 tRNA(Asn), cytoplasmic + 4 tRNA(Gln), cytoplasmic + 4 tRNA(Gly), cytoplasmic + 5 tRNA(Lys), cytoplasmic + 11 tRNA(Phe), cytoplasmic + 3 tRNA(Pro), cytoplasmic + 5 tRNA(Ser), cytoplasmic + 3 tRNA(Thr), cytoplasmic + KLMA 40468 peptide + 4 s_1583 + s_1591  (cytoplasm)

15282. r_KLMA_40470_peptide_translation
   861 ATP + 1722 H2O + 861 GTP + 31 Val-tRNA(Val) + 30 Ile-tRNA(Ile) + 35 Leu-tRNA(Leu) + 5 Trp-tRNA(Trp) + 10 Met-tRNA(Met) + 2 Cys-tRNA(Cys) + 7 His-tRNA(His) + 18 Tyr-tRNA(Tyr) + 28 Ala-tRNA(Ala) + 16 Asn-tRNA(Asn) + 14 Gln-tRNA(Gln) + 31 Gly-tRNA(Gly) + 40 Lys-tRNA(Lys) + 16 Phe-tRNA(Phe) + 15 Pro-tRNA(Pro) + 26 Ser-tRNA(Ser) + 31 Thr-tRNA(Thr) + 33 Asp-tRNA(Asp) + 19 s_0428 + 23 s_0748 -> 1722 H+ + 861 ADP + 1722 phosphate + 861 GDP + 31 tRNA(Val), cytoplasmic + 30 tRNA(Ile), cytoplasmic + 35 tRNA(Leu), cytoplasmic + 5 tRNA(Trp), cytoplasmic + 10 tRNA(Met), cytoplasmic + 2 tRNA(Cys), cytoplasmic + 7 tRNA(His), cytoplasmic + 18 tRNA(Tyr), cytoplasmic + 28 tRNA(Ala), cytoplasmic + 16 tRNA(Asn), cytoplasmic + 14 tRNA(Gln), cytoplasmic + 31 tRNA(Gly), cytoplasmic + 40 tRNA(Lys), cytoplasmic + 16 tRNA(Phe), cytoplasmic + 15 tRNA(Pro), cytoplasmic + 26 tRNA(Ser), cytoplasmic + 31 tRNA(Thr), cytoplasmic + 33 tRNA(Asp), cytoplasmic + KLMA 40470 peptide + 19 s_1583 + 23 s_1591  (cytoplasm)

15283. r_KLMA_40471_peptide_translation
   533 ATP + 1066 H2O + 533 GTP + 17 Val-tRNA(Val) + 17 Ile-tRNA(Ile) + 36 Leu-tRNA(Leu) + 2 Trp-tRNA(Trp) + 5 Met-tRNA(Met) + Cys-tRNA(Cys) + 6 His-tRNA(His) + 12 Tyr-tRNA(Tyr) + 15 Ala-tRNA(Ala) + 10 Asn-tRNA(Asn) + 11 Gln-tRNA(Gln) + 19 Gly-tRNA(Gly) + 20 Lys-tRNA(Lys) + 15 Phe-tRNA(Phe) + 15 Pro-tRNA(Pro) + 17 Ser-tRNA(Ser) + 9 Thr-tRNA(Thr) + 14 Asp-tRNA(Asp) + 11 s_0428 + 14 s_0748 -> 1066 H+ + 533 ADP + 1066 phosphate + 533 GDP + 17 tRNA(Val), cytoplasmic + 17 tRNA(Ile), cytoplasmic + 36 tRNA(Leu), cytoplasmic + 2 tRNA(Trp), cytoplasmic + 5 tRNA(Met), cytoplasmic + tRNA(Cys), cytoplasmic + 6 tRNA(His), cytoplasmic + 12 tRNA(Tyr), cytoplasmic + 15 tRNA(Ala), cytoplasmic + 10 tRNA(Asn), cytoplasmic + 11 tRNA(Gln), cytoplasmic + 19 tRNA(Gly), cytoplasmic + 20 tRNA(Lys), cytoplasmic + 15 tRNA(Phe), cytoplasmic + 15 tRNA(Pro), cytoplasmic + 17 tRNA(Ser), cytoplasmic + 9 tRNA(Thr), cytoplasmic + 14 tRNA(Asp), cytoplasmic + KLMA 40471 peptide + 11 s_1583 + 14 s_1591  (cytoplasm)

15284. r_KLMA_40472_peptide_translation
   3047 ATP + 6094 H2O + 3047 GTP + 90 Val-tRNA(Val) + 88 Ile-tRNA(Ile) + 146 Leu-tRNA(Leu) + 27 Trp-tRNA(Trp) + 25 Met-tRNA(Met) + 21 Cys-tRNA(Cys) + 36 His-tRNA(His) + 82 Tyr-tRNA(Tyr) + 90 Ala-tRNA(Ala) + 76 Asn-tRNA(Asn) + 42 Gln-tRNA(Gln) + 92 Gly-tRNA(Gly) + 89 Lys-tRNA(Lys) + 72 Phe-tRNA(Phe) + 77 Pro-tRNA(Pro) + 112 Ser-tRNA(Ser) + 70 Thr-tRNA(Thr) + 114 Asp-tRNA(Asp) + 81 s_0428 + 93 s_0748 -> 6094 H+ + 3047 ADP + 6094 phosphate + 3047 GDP + 90 tRNA(Val), cytoplasmic + 88 tRNA(Ile), cytoplasmic + 146 tRNA(Leu), cytoplasmic + 27 tRNA(Trp), cytoplasmic + 25 tRNA(Met), cytoplasmic + 21 tRNA(Cys), cytoplasmic + 36 tRNA(His), cytoplasmic + 82 tRNA(Tyr), cytoplasmic + 90 tRNA(Ala), cytoplasmic + 76 tRNA(Asn), cytoplasmic + 42 tRNA(Gln), cytoplasmic + 92 tRNA(Gly), cytoplasmic + 89 tRNA(Lys), cytoplasmic + 72 tRNA(Phe), cytoplasmic + 77 tRNA(Pro), cytoplasmic + 112 tRNA(Ser), cytoplasmic + 70 tRNA(Thr), cytoplasmic + 114 tRNA(Asp), cytoplasmic + KLMA 40472 peptide + 81 s_1583 + 93 s_1591  (cytoplasm)

15285. r_KLMA_40486_peptide_translation
   1539 ATP + 3078 H2O + 1539 GTP + 60 Val-tRNA(Val) + 42 Ile-tRNA(Ile) + 74 Leu-tRNA(Leu) + 19 Trp-tRNA(Trp) + 17 Met-tRNA(Met) + 4 Cys-tRNA(Cys) + 21 His-tRNA(His) + 45 Tyr-tRNA(Tyr) + 60 Ala-tRNA(Ala) + 31 Asn-tRNA(Asn) + 24 Gln-tRNA(Gln) + 36 Gly-tRNA(Gly) + 42 Lys-tRNA(Lys) + 53 Phe-tRNA(Phe) + 37 Pro-tRNA(Pro) + 43 Ser-tRNA(Ser) + 46 Thr-tRNA(Thr) + 39 Asp-tRNA(Asp) + 34 s_0428 + 42 s_0748 -> 3078 H+ + 1539 ADP + 3078 phosphate + 1539 GDP + 60 tRNA(Val), cytoplasmic + 42 tRNA(Ile), cytoplasmic + 74 tRNA(Leu), cytoplasmic + 19 tRNA(Trp), cytoplasmic + 17 tRNA(Met), cytoplasmic + 4 tRNA(Cys), cytoplasmic + 21 tRNA(His), cytoplasmic + 45 tRNA(Tyr), cytoplasmic + 60 tRNA(Ala), cytoplasmic + 31 tRNA(Asn), cytoplasmic + 24 tRNA(Gln), cytoplasmic + 36 tRNA(Gly), cytoplasmic + 42 tRNA(Lys), cytoplasmic + 53 tRNA(Phe), cytoplasmic + 37 tRNA(Pro), cytoplasmic + 43 tRNA(Ser), cytoplasmic + 46 tRNA(Thr), cytoplasmic + 39 tRNA(Asp), cytoplasmic + KLMA 40486 peptide + 34 s_1583 + 42 s_1591  (cytoplasm)

15286. r_KLMA_40487_peptide_translation
   687 ATP + 1374 H2O + 687 GTP + 30 Val-tRNA(Val) + 26 Ile-tRNA(Ile) + 28 Leu-tRNA(Leu) + 3 Trp-tRNA(Trp) + 9 Met-tRNA(Met) + 6 Cys-tRNA(Cys) + 10 His-tRNA(His) + 17 Tyr-tRNA(Tyr) + 14 Ala-tRNA(Ala) + 16 Asn-tRNA(Asn) + 6 Gln-tRNA(Gln) + 22 Gly-tRNA(Gly) + 20 Lys-tRNA(Lys) + 16 Phe-tRNA(Phe) + 16 Pro-tRNA(Pro) + 21 Ser-tRNA(Ser) + 16 Thr-tRNA(Thr) + 16 Asp-tRNA(Asp) + 18 s_0428 + 33 s_0748 -> 1374 H+ + 687 ADP + 1374 phosphate + 687 GDP + 30 tRNA(Val), cytoplasmic + 26 tRNA(Ile), cytoplasmic + 28 tRNA(Leu), cytoplasmic + 3 tRNA(Trp), cytoplasmic + 9 tRNA(Met), cytoplasmic + 6 tRNA(Cys), cytoplasmic + 10 tRNA(His), cytoplasmic + 17 tRNA(Tyr), cytoplasmic + 14 tRNA(Ala), cytoplasmic + 16 tRNA(Asn), cytoplasmic + 6 tRNA(Gln), cytoplasmic + 22 tRNA(Gly), cytoplasmic + 20 tRNA(Lys), cytoplasmic + 16 tRNA(Phe), cytoplasmic + 16 tRNA(Pro), cytoplasmic + 21 tRNA(Ser), cytoplasmic + 16 tRNA(Thr), cytoplasmic + 16 tRNA(Asp), cytoplasmic + KLMA 40487 peptide + 18 s_1583 + 33 s_1591  (cytoplasm)

15287. r_KLMA_40488_peptide_translation
   791 ATP + 1582 H2O + 791 GTP + 24 Val-tRNA(Val) + 33 Ile-tRNA(Ile) + 42 Leu-tRNA(Leu) + 3 Trp-tRNA(Trp) + 9 Met-tRNA(Met) + 5 Cys-tRNA(Cys) + 9 His-tRNA(His) + 15 Tyr-tRNA(Tyr) + 17 Ala-tRNA(Ala) + 26 Asn-tRNA(Asn) + 19 Gln-tRNA(Gln) + 15 Gly-tRNA(Gly) + 30 Lys-tRNA(Lys) + 17 Phe-tRNA(Phe) + 11 Pro-tRNA(Pro) + 38 Ser-tRNA(Ser) + 17 Thr-tRNA(Thr) + 27 Asp-tRNA(Asp) + 16 s_0428 + 22 s_0748 -> 1582 H+ + 791 ADP + 1582 phosphate + 791 GDP + 24 tRNA(Val), cytoplasmic + 33 tRNA(Ile), cytoplasmic + 42 tRNA(Leu), cytoplasmic + 3 tRNA(Trp), cytoplasmic + 9 tRNA(Met), cytoplasmic + 5 tRNA(Cys), cytoplasmic + 9 tRNA(His), cytoplasmic + 15 tRNA(Tyr), cytoplasmic + 17 tRNA(Ala), cytoplasmic + 26 tRNA(Asn), cytoplasmic + 19 tRNA(Gln), cytoplasmic + 15 tRNA(Gly), cytoplasmic + 30 tRNA(Lys), cytoplasmic + 17 tRNA(Phe), cytoplasmic + 11 tRNA(Pro), cytoplasmic + 38 tRNA(Ser), cytoplasmic + 17 tRNA(Thr), cytoplasmic + 27 tRNA(Asp), cytoplasmic + KLMA 40488 peptide + 16 s_1583 + 22 s_1591  (cytoplasm)

15288. r_KLMA_40491_peptide_translation
   723 ATP + 1446 H2O + 723 GTP + 33 Val-tRNA(Val) + 26 Ile-tRNA(Ile) + 33 Leu-tRNA(Leu) + 2 Trp-tRNA(Trp) + 4 Met-tRNA(Met) + 3 His-tRNA(His) + 12 Tyr-tRNA(Tyr) + 32 Ala-tRNA(Ala) + 17 Asn-tRNA(Asn) + 11 Gln-tRNA(Gln) + 22 Gly-tRNA(Gly) + 26 Lys-tRNA(Lys) + 16 Phe-tRNA(Phe) + 18 Pro-tRNA(Pro) + 43 Ser-tRNA(Ser) + 18 Thr-tRNA(Thr) + 18 Asp-tRNA(Asp) + 7 s_0428 + 20 s_0748 -> 1446 H+ + 723 ADP + 1446 phosphate + 723 GDP + 33 tRNA(Val), cytoplasmic + 26 tRNA(Ile), cytoplasmic + 33 tRNA(Leu), cytoplasmic + 2 tRNA(Trp), cytoplasmic + 4 tRNA(Met), cytoplasmic + 3 tRNA(His), cytoplasmic + 12 tRNA(Tyr), cytoplasmic + 32 tRNA(Ala), cytoplasmic + 17 tRNA(Asn), cytoplasmic + 11 tRNA(Gln), cytoplasmic + 22 tRNA(Gly), cytoplasmic + 26 tRNA(Lys), cytoplasmic + 16 tRNA(Phe), cytoplasmic + 18 tRNA(Pro), cytoplasmic + 43 tRNA(Ser), cytoplasmic + 18 tRNA(Thr), cytoplasmic + 18 tRNA(Asp), cytoplasmic + KLMA 40491 peptide + 7 s_1583 + 20 s_1591  (cytoplasm)

15289. r_KLMA_40494_peptide_translation
   2859 ATP + 5718 H2O + 2859 GTP + 104 Val-tRNA(Val) + 72 Ile-tRNA(Ile) + 155 Leu-tRNA(Leu) + 16 Trp-tRNA(Trp) + 16 Met-tRNA(Met) + 7 Cys-tRNA(Cys) + 24 His-tRNA(His) + 52 Tyr-tRNA(Tyr) + 106 Ala-tRNA(Ala) + 71 Asn-tRNA(Asn) + 46 Gln-tRNA(Gln) + 89 Gly-tRNA(Gly) + 106 Lys-tRNA(Lys) + 61 Phe-tRNA(Phe) + 63 Pro-tRNA(Pro) + 119 Ser-tRNA(Ser) + 71 Thr-tRNA(Thr) + 95 Asp-tRNA(Asp) + 52 s_0428 + 104 s_0748 -> 5718 H+ + 2859 ADP + 5718 phosphate + 2859 GDP + 104 tRNA(Val), cytoplasmic + 72 tRNA(Ile), cytoplasmic + 155 tRNA(Leu), cytoplasmic + 16 tRNA(Trp), cytoplasmic + 16 tRNA(Met), cytoplasmic + 7 tRNA(Cys), cytoplasmic + 24 tRNA(His), cytoplasmic + 52 tRNA(Tyr), cytoplasmic + 106 tRNA(Ala), cytoplasmic + 71 tRNA(Asn), cytoplasmic + 46 tRNA(Gln), cytoplasmic + 89 tRNA(Gly), cytoplasmic + 106 tRNA(Lys), cytoplasmic + 61 tRNA(Phe), cytoplasmic + 63 tRNA(Pro), cytoplasmic + 119 tRNA(Ser), cytoplasmic + 71 tRNA(Thr), cytoplasmic + 95 tRNA(Asp), cytoplasmic + KLMA 40494 peptide + 52 s_1583 + 104 s_1591  (cytoplasm)

15290. r_KLMA_40502_peptide_translation
   431 ATP + 862 H2O + 431 GTP + 11 Val-tRNA(Val) + 22 Ile-tRNA(Ile) + 21 Leu-tRNA(Leu) + 3 Trp-tRNA(Trp) + 5 Met-tRNA(Met) + 2 Cys-tRNA(Cys) + 6 His-tRNA(His) + 6 Tyr-tRNA(Tyr) + 12 Ala-tRNA(Ala) + 10 Asn-tRNA(Asn) + 13 Gln-tRNA(Gln) + 12 Gly-tRNA(Gly) + 16 Lys-tRNA(Lys) + 6 Phe-tRNA(Phe) + 7 Pro-tRNA(Pro) + 9 Ser-tRNA(Ser) + 12 Thr-tRNA(Thr) + 16 Asp-tRNA(Asp) + 10 s_0428 + 16 s_0748 -> 862 H+ + 431 ADP + 862 phosphate + 431 GDP + 11 tRNA(Val), cytoplasmic + 22 tRNA(Ile), cytoplasmic + 21 tRNA(Leu), cytoplasmic + 3 tRNA(Trp), cytoplasmic + 5 tRNA(Met), cytoplasmic + 2 tRNA(Cys), cytoplasmic + 6 tRNA(His), cytoplasmic + 6 tRNA(Tyr), cytoplasmic + 12 tRNA(Ala), cytoplasmic + 10 tRNA(Asn), cytoplasmic + 13 tRNA(Gln), cytoplasmic + 12 tRNA(Gly), cytoplasmic + 16 tRNA(Lys), cytoplasmic + 6 tRNA(Phe), cytoplasmic + 7 tRNA(Pro), cytoplasmic + 9 tRNA(Ser), cytoplasmic + 12 tRNA(Thr), cytoplasmic + 16 tRNA(Asp), cytoplasmic + KLMA 40502 peptide + 10 s_1583 + 16 s_1591  (cytoplasm)

15291. r_KLMA_40509_peptide_translation
   1099 ATP + 2198 H2O + 1099 GTP + 31 Val-tRNA(Val) + 29 Ile-tRNA(Ile) + 48 Leu-tRNA(Leu) + 13 Trp-tRNA(Trp) + 17 Met-tRNA(Met) + 4 Cys-tRNA(Cys) + 12 His-tRNA(His) + 37 Tyr-tRNA(Tyr) + 24 Ala-tRNA(Ala) + 27 Asn-tRNA(Asn) + 15 Gln-tRNA(Gln) + 37 Gly-tRNA(Gly) + 36 Lys-tRNA(Lys) + 23 Phe-tRNA(Phe) + 20 Pro-tRNA(Pro) + 47 Ser-tRNA(Ser) + 40 Thr-tRNA(Thr) + 35 Asp-tRNA(Asp) + 17 s_0428 + 37 s_0748 -> 2198 H+ + 1099 ADP + 2198 phosphate + 1099 GDP + 31 tRNA(Val), cytoplasmic + 29 tRNA(Ile), cytoplasmic + 48 tRNA(Leu), cytoplasmic + 13 tRNA(Trp), cytoplasmic + 17 tRNA(Met), cytoplasmic + 4 tRNA(Cys), cytoplasmic + 12 tRNA(His), cytoplasmic + 37 tRNA(Tyr), cytoplasmic + 24 tRNA(Ala), cytoplasmic + 27 tRNA(Asn), cytoplasmic + 15 tRNA(Gln), cytoplasmic + 37 tRNA(Gly), cytoplasmic + 36 tRNA(Lys), cytoplasmic + 23 tRNA(Phe), cytoplasmic + 20 tRNA(Pro), cytoplasmic + 47 tRNA(Ser), cytoplasmic + 40 tRNA(Thr), cytoplasmic + 35 tRNA(Asp), cytoplasmic + KLMA 40509 peptide + 17 s_1583 + 37 s_1591  (cytoplasm)

15292. r_KLMA_40510_peptide_translation
   1387 ATP + 2774 H2O + 1387 GTP + 47 Val-tRNA(Val) + 39 Ile-tRNA(Ile) + 65 Leu-tRNA(Leu) + 6 Trp-tRNA(Trp) + 12 Met-tRNA(Met) + 11 Cys-tRNA(Cys) + 17 His-tRNA(His) + 23 Tyr-tRNA(Tyr) + 43 Ala-tRNA(Ala) + 32 Asn-tRNA(Asn) + 28 Gln-tRNA(Gln) + 39 Gly-tRNA(Gly) + 46 Lys-tRNA(Lys) + 34 Phe-tRNA(Phe) + 25 Pro-tRNA(Pro) + 55 Ser-tRNA(Ser) + 37 Thr-tRNA(Thr) + 41 Asp-tRNA(Asp) + 30 s_0428 + 63 s_0748 -> 2774 H+ + 1387 ADP + 2774 phosphate + 1387 GDP + 47 tRNA(Val), cytoplasmic + 39 tRNA(Ile), cytoplasmic + 65 tRNA(Leu), cytoplasmic + 6 tRNA(Trp), cytoplasmic + 12 tRNA(Met), cytoplasmic + 11 tRNA(Cys), cytoplasmic + 17 tRNA(His), cytoplasmic + 23 tRNA(Tyr), cytoplasmic + 43 tRNA(Ala), cytoplasmic + 32 tRNA(Asn), cytoplasmic + 28 tRNA(Gln), cytoplasmic + 39 tRNA(Gly), cytoplasmic + 46 tRNA(Lys), cytoplasmic + 34 tRNA(Phe), cytoplasmic + 25 tRNA(Pro), cytoplasmic + 55 tRNA(Ser), cytoplasmic + 37 tRNA(Thr), cytoplasmic + 41 tRNA(Asp), cytoplasmic + KLMA 40510 peptide + 30 s_1583 + 63 s_1591  (cytoplasm)

15293. r_KLMA_40511_peptide_translation
   119 ATP + 238 H2O + 119 GTP + 3 Val-tRNA(Val) + 3 Ile-tRNA(Ile) + 4 Leu-tRNA(Leu) + Trp-tRNA(Trp) + 3 Met-tRNA(Met) + 2 Tyr-tRNA(Tyr) + 7 Ala-tRNA(Ala) + 3 Asn-tRNA(Asn) + 3 Gly-tRNA(Gly) + 5 Lys-tRNA(Lys) + 5 Phe-tRNA(Phe) + 7 Pro-tRNA(Pro) + 3 Ser-tRNA(Ser) + Thr-tRNA(Thr) + 2 Asp-tRNA(Asp) + 4 s_0428 + 3 s_0748 -> 238 H+ + 119 ADP + 238 phosphate + 119 GDP + 3 tRNA(Val), cytoplasmic + 3 tRNA(Ile), cytoplasmic + 4 tRNA(Leu), cytoplasmic + tRNA(Trp), cytoplasmic + 3 tRNA(Met), cytoplasmic + 2 tRNA(Tyr), cytoplasmic + 7 tRNA(Ala), cytoplasmic + 3 tRNA(Asn), cytoplasmic + 3 tRNA(Gly), cytoplasmic + 5 tRNA(Lys), cytoplasmic + 5 tRNA(Phe), cytoplasmic + 7 tRNA(Pro), cytoplasmic + 3 tRNA(Ser), cytoplasmic + tRNA(Thr), cytoplasmic + 2 tRNA(Asp), cytoplasmic + KLMA 40511 peptide + 4 s_1583 + 3 s_1591  (cytoplasm)

15294. r_KLMA_40512_peptide_translation
   697 ATP + 1394 H2O + 697 GTP + 27 Val-tRNA(Val) + 24 Ile-tRNA(Ile) + 17 Leu-tRNA(Leu) + 8 Trp-tRNA(Trp) + 5 Met-tRNA(Met) + 3 Cys-tRNA(Cys) + 16 His-tRNA(His) + 9 Tyr-tRNA(Tyr) + 36 Ala-tRNA(Ala) + 11 Asn-tRNA(Asn) + 12 Gln-tRNA(Gln) + 23 Gly-tRNA(Gly) + 20 Lys-tRNA(Lys) + 16 Phe-tRNA(Phe) + 15 Pro-tRNA(Pro) + 19 Ser-tRNA(Ser) + 21 Thr-tRNA(Thr) + 28 Asp-tRNA(Asp) + 20 s_0428 + 18 s_0748 -> 1394 H+ + 697 ADP + 1394 phosphate + 697 GDP + 27 tRNA(Val), cytoplasmic + 24 tRNA(Ile), cytoplasmic + 17 tRNA(Leu), cytoplasmic + 8 tRNA(Trp), cytoplasmic + 5 tRNA(Met), cytoplasmic + 3 tRNA(Cys), cytoplasmic + 16 tRNA(His), cytoplasmic + 9 tRNA(Tyr), cytoplasmic + 36 tRNA(Ala), cytoplasmic + 11 tRNA(Asn), cytoplasmic + 12 tRNA(Gln), cytoplasmic + 23 tRNA(Gly), cytoplasmic + 20 tRNA(Lys), cytoplasmic + 16 tRNA(Phe), cytoplasmic + 15 tRNA(Pro), cytoplasmic + 19 tRNA(Ser), cytoplasmic + 21 tRNA(Thr), cytoplasmic + 28 tRNA(Asp), cytoplasmic + KLMA 40512 peptide + 20 s_1583 + 18 s_1591  (cytoplasm)

15295. r_KLMA_40523_peptide_translation
   2283 ATP + 4566 H2O + 2283 GTP + 67 Val-tRNA(Val) + 71 Ile-tRNA(Ile) + 102 Leu-tRNA(Leu) + 10 Trp-tRNA(Trp) + 28 Met-tRNA(Met) + 13 Cys-tRNA(Cys) + 26 His-tRNA(His) + 27 Tyr-tRNA(Tyr) + 59 Ala-tRNA(Ala) + 56 Asn-tRNA(Asn) + 36 Gln-tRNA(Gln) + 56 Gly-tRNA(Gly) + 101 Lys-tRNA(Lys) + 52 Phe-tRNA(Phe) + 63 Pro-tRNA(Pro) + 99 Ser-tRNA(Ser) + 61 Thr-tRNA(Thr) + 80 Asp-tRNA(Asp) + 52 s_0428 + 82 s_0748 -> 4566 H+ + 2283 ADP + 4566 phosphate + 2283 GDP + 67 tRNA(Val), cytoplasmic + 71 tRNA(Ile), cytoplasmic + 102 tRNA(Leu), cytoplasmic + 10 tRNA(Trp), cytoplasmic + 28 tRNA(Met), cytoplasmic + 13 tRNA(Cys), cytoplasmic + 26 tRNA(His), cytoplasmic + 27 tRNA(Tyr), cytoplasmic + 59 tRNA(Ala), cytoplasmic + 56 tRNA(Asn), cytoplasmic + 36 tRNA(Gln), cytoplasmic + 56 tRNA(Gly), cytoplasmic + 101 tRNA(Lys), cytoplasmic + 52 tRNA(Phe), cytoplasmic + 63 tRNA(Pro), cytoplasmic + 99 tRNA(Ser), cytoplasmic + 61 tRNA(Thr), cytoplasmic + 80 tRNA(Asp), cytoplasmic + KLMA 40523 peptide + 52 s_1583 + 82 s_1591  (cytoplasm)

15296. r_KLMA_40524_peptide_translation
   837 ATP + 1674 H2O + 837 GTP + 36 Val-tRNA(Val) + 35 Ile-tRNA(Ile) + 28 Leu-tRNA(Leu) + Trp-tRNA(Trp) + 12 Met-tRNA(Met) + 8 Cys-tRNA(Cys) + 11 His-tRNA(His) + 9 Tyr-tRNA(Tyr) + 29 Ala-tRNA(Ala) + 18 Asn-tRNA(Asn) + 14 Gln-tRNA(Gln) + 29 Gly-tRNA(Gly) + 29 Lys-tRNA(Lys) + 12 Phe-tRNA(Phe) + 16 Pro-tRNA(Pro) + 31 Ser-tRNA(Ser) + 18 Thr-tRNA(Thr) + 30 Asp-tRNA(Asp) + 21 s_0428 + 31 s_0748 -> 1674 H+ + 837 ADP + 1674 phosphate + 837 GDP + 36 tRNA(Val), cytoplasmic + 35 tRNA(Ile), cytoplasmic + 28 tRNA(Leu), cytoplasmic + tRNA(Trp), cytoplasmic + 12 tRNA(Met), cytoplasmic + 8 tRNA(Cys), cytoplasmic + 11 tRNA(His), cytoplasmic + 9 tRNA(Tyr), cytoplasmic + 29 tRNA(Ala), cytoplasmic + 18 tRNA(Asn), cytoplasmic + 14 tRNA(Gln), cytoplasmic + 29 tRNA(Gly), cytoplasmic + 29 tRNA(Lys), cytoplasmic + 12 tRNA(Phe), cytoplasmic + 16 tRNA(Pro), cytoplasmic + 31 tRNA(Ser), cytoplasmic + 18 tRNA(Thr), cytoplasmic + 30 tRNA(Asp), cytoplasmic + KLMA 40524 peptide + 21 s_1583 + 31 s_1591  (cytoplasm)

15297. r_KLMA_40526_peptide_translation
   4099 ATP + 8198 H2O + 4099 GTP + 158 Val-tRNA(Val) + 124 Ile-tRNA(Ile) + 182 Leu-tRNA(Leu) + 22 Trp-tRNA(Trp) + 41 Met-tRNA(Met) + 11 Cys-tRNA(Cys) + 38 His-tRNA(His) + 69 Tyr-tRNA(Tyr) + 153 Ala-tRNA(Ala) + 90 Asn-tRNA(Asn) + 75 Gln-tRNA(Gln) + 131 Gly-tRNA(Gly) + 135 Lys-tRNA(Lys) + 103 Phe-tRNA(Phe) + 100 Pro-tRNA(Pro) + 138 Ser-tRNA(Ser) + 144 Thr-tRNA(Thr) + 109 Asp-tRNA(Asp) + 77 s_0428 + 149 s_0748 -> 8198 H+ + 4099 ADP + 8198 phosphate + 4099 GDP + 158 tRNA(Val), cytoplasmic + 124 tRNA(Ile), cytoplasmic + 182 tRNA(Leu), cytoplasmic + 22 tRNA(Trp), cytoplasmic + 41 tRNA(Met), cytoplasmic + 11 tRNA(Cys), cytoplasmic + 38 tRNA(His), cytoplasmic + 69 tRNA(Tyr), cytoplasmic + 153 tRNA(Ala), cytoplasmic + 90 tRNA(Asn), cytoplasmic + 75 tRNA(Gln), cytoplasmic + 131 tRNA(Gly), cytoplasmic + 135 tRNA(Lys), cytoplasmic + 103 tRNA(Phe), cytoplasmic + 100 tRNA(Pro), cytoplasmic + 138 tRNA(Ser), cytoplasmic + 144 tRNA(Thr), cytoplasmic + 109 tRNA(Asp), cytoplasmic + KLMA 40526 peptide + 77 s_1583 + 149 s_1591  (cytoplasm)

15298. r_KLMA_40528_peptide_translation
   1023 ATP + 2046 H2O + 1023 GTP + 38 Val-tRNA(Val) + 30 Ile-tRNA(Ile) + 44 Leu-tRNA(Leu) + 3 Trp-tRNA(Trp) + 17 Met-tRNA(Met) + 16 Cys-tRNA(Cys) + 18 His-tRNA(His) + 21 Tyr-tRNA(Tyr) + 30 Ala-tRNA(Ala) + 23 Asn-tRNA(Asn) + 12 Gln-tRNA(Gln) + 27 Gly-tRNA(Gly) + 30 Lys-tRNA(Lys) + 36 Phe-tRNA(Phe) + 22 Pro-tRNA(Pro) + 38 Ser-tRNA(Ser) + 27 Thr-tRNA(Thr) + 30 Asp-tRNA(Asp) + 18 s_0428 + 31 s_0748 -> 2046 H+ + 1023 ADP + 2046 phosphate + 1023 GDP + 38 tRNA(Val), cytoplasmic + 30 tRNA(Ile), cytoplasmic + 44 tRNA(Leu), cytoplasmic + 3 tRNA(Trp), cytoplasmic + 17 tRNA(Met), cytoplasmic + 16 tRNA(Cys), cytoplasmic + 18 tRNA(His), cytoplasmic + 21 tRNA(Tyr), cytoplasmic + 30 tRNA(Ala), cytoplasmic + 23 tRNA(Asn), cytoplasmic + 12 tRNA(Gln), cytoplasmic + 27 tRNA(Gly), cytoplasmic + 30 tRNA(Lys), cytoplasmic + 36 tRNA(Phe), cytoplasmic + 22 tRNA(Pro), cytoplasmic + 38 tRNA(Ser), cytoplasmic + 27 tRNA(Thr), cytoplasmic + 30 tRNA(Asp), cytoplasmic + KLMA 40528 peptide + 18 s_1583 + 31 s_1591  (cytoplasm)

15299. r_KLMA_40537_peptide_translation
   647 ATP + 1294 H2O + 647 GTP + 26 Val-tRNA(Val) + 27 Ile-tRNA(Ile) + 40 Leu-tRNA(Leu) + 7 Trp-tRNA(Trp) + 10 Met-tRNA(Met) + 3 Cys-tRNA(Cys) + 6 His-tRNA(His) + 16 Tyr-tRNA(Tyr) + 12 Ala-tRNA(Ala) + 16 Asn-tRNA(Asn) + 8 Gln-tRNA(Gln) + 14 Gly-tRNA(Gly) + 26 Lys-tRNA(Lys) + 13 Phe-tRNA(Phe) + 13 Pro-tRNA(Pro) + 21 Ser-tRNA(Ser) + 14 Thr-tRNA(Thr) + 21 Asp-tRNA(Asp) + 13 s_0428 + 17 s_0748 -> 1294 H+ + 647 ADP + 1294 phosphate + 647 GDP + 26 tRNA(Val), cytoplasmic + 27 tRNA(Ile), cytoplasmic + 40 tRNA(Leu), cytoplasmic + 7 tRNA(Trp), cytoplasmic + 10 tRNA(Met), cytoplasmic + 3 tRNA(Cys), cytoplasmic + 6 tRNA(His), cytoplasmic + 16 tRNA(Tyr), cytoplasmic + 12 tRNA(Ala), cytoplasmic + 16 tRNA(Asn), cytoplasmic + 8 tRNA(Gln), cytoplasmic + 14 tRNA(Gly), cytoplasmic + 26 tRNA(Lys), cytoplasmic + 13 tRNA(Phe), cytoplasmic + 13 tRNA(Pro), cytoplasmic + 21 tRNA(Ser), cytoplasmic + 14 tRNA(Thr), cytoplasmic + 21 tRNA(Asp), cytoplasmic + KLMA 40537 peptide + 13 s_1583 + 17 s_1591  (cytoplasm)

15300. r_KLMA_40539_peptide_translation
   1021 ATP + 2042 H2O + 1021 GTP + 33 Val-tRNA(Val) + 36 Ile-tRNA(Ile) + 53 Leu-tRNA(Leu) + 5 Trp-tRNA(Trp) + 11 Met-tRNA(Met) + 10 Cys-tRNA(Cys) + 10 His-tRNA(His) + 27 Tyr-tRNA(Tyr) + 28 Ala-tRNA(Ala) + 22 Asn-tRNA(Asn) + 13 Gln-tRNA(Gln) + 24 Gly-tRNA(Gly) + 37 Lys-tRNA(Lys) + 34 Phe-tRNA(Phe) + 23 Pro-tRNA(Pro) + 37 Ser-tRNA(Ser) + 33 Thr-tRNA(Thr) + 28 Asp-tRNA(Asp) + 18 s_0428 + 28 s_0748 -> 2042 H+ + 1021 ADP + 2042 phosphate + 1021 GDP + 33 tRNA(Val), cytoplasmic + 36 tRNA(Ile), cytoplasmic + 53 tRNA(Leu), cytoplasmic + 5 tRNA(Trp), cytoplasmic + 11 tRNA(Met), cytoplasmic + 10 tRNA(Cys), cytoplasmic + 10 tRNA(His), cytoplasmic + 27 tRNA(Tyr), cytoplasmic + 28 tRNA(Ala), cytoplasmic + 22 tRNA(Asn), cytoplasmic + 13 tRNA(Gln), cytoplasmic + 24 tRNA(Gly), cytoplasmic + 37 tRNA(Lys), cytoplasmic + 34 tRNA(Phe), cytoplasmic + 23 tRNA(Pro), cytoplasmic + 37 tRNA(Ser), cytoplasmic + 33 tRNA(Thr), cytoplasmic + 28 tRNA(Asp), cytoplasmic + KLMA 40539 peptide + 18 s_1583 + 28 s_1591  (cytoplasm)

15301. r_KLMA_40552_peptide_translation
   1039 ATP + 2078 H2O + 1039 GTP + 47 Val-tRNA(Val) + 42 Ile-tRNA(Ile) + 43 Leu-tRNA(Leu) + 4 Trp-tRNA(Trp) + 12 Met-tRNA(Met) + 8 Cys-tRNA(Cys) + 10 His-tRNA(His) + 14 Tyr-tRNA(Tyr) + 44 Ala-tRNA(Ala) + 22 Asn-tRNA(Asn) + 16 Gln-tRNA(Gln) + 38 Gly-tRNA(Gly) + 39 Lys-tRNA(Lys) + 12 Phe-tRNA(Phe) + 19 Pro-tRNA(Pro) + 36 Ser-tRNA(Ser) + 41 Thr-tRNA(Thr) + 29 Asp-tRNA(Asp) + 15 s_0428 + 28 s_0748 -> 2078 H+ + 1039 ADP + 2078 phosphate + 1039 GDP + 47 tRNA(Val), cytoplasmic + 42 tRNA(Ile), cytoplasmic + 43 tRNA(Leu), cytoplasmic + 4 tRNA(Trp), cytoplasmic + 12 tRNA(Met), cytoplasmic + 8 tRNA(Cys), cytoplasmic + 10 tRNA(His), cytoplasmic + 14 tRNA(Tyr), cytoplasmic + 44 tRNA(Ala), cytoplasmic + 22 tRNA(Asn), cytoplasmic + 16 tRNA(Gln), cytoplasmic + 38 tRNA(Gly), cytoplasmic + 39 tRNA(Lys), cytoplasmic + 12 tRNA(Phe), cytoplasmic + 19 tRNA(Pro), cytoplasmic + 36 tRNA(Ser), cytoplasmic + 41 tRNA(Thr), cytoplasmic + 29 tRNA(Asp), cytoplasmic + KLMA 40552 peptide + 15 s_1583 + 28 s_1591  (cytoplasm)

15302. r_KLMA_40556_peptide_translation
   383 ATP + 766 H2O + 383 GTP + 9 Val-tRNA(Val) + 9 Ile-tRNA(Ile) + 27 Leu-tRNA(Leu) + 6 Trp-tRNA(Trp) + 6 Met-tRNA(Met) + Cys-tRNA(Cys) + 5 His-tRNA(His) + 3 Tyr-tRNA(Tyr) + 14 Ala-tRNA(Ala) + 8 Asn-tRNA(Asn) + 4 Gln-tRNA(Gln) + 15 Gly-tRNA(Gly) + 10 Lys-tRNA(Lys) + 12 Phe-tRNA(Phe) + 7 Pro-tRNA(Pro) + 10 Ser-tRNA(Ser) + 11 Thr-tRNA(Thr) + 12 Asp-tRNA(Asp) + 9 s_0428 + 13 s_0748 -> 766 H+ + 383 ADP + 766 phosphate + 383 GDP + 9 tRNA(Val), cytoplasmic + 9 tRNA(Ile), cytoplasmic + 27 tRNA(Leu), cytoplasmic + 6 tRNA(Trp), cytoplasmic + 6 tRNA(Met), cytoplasmic + tRNA(Cys), cytoplasmic + 5 tRNA(His), cytoplasmic + 3 tRNA(Tyr), cytoplasmic + 14 tRNA(Ala), cytoplasmic + 8 tRNA(Asn), cytoplasmic + 4 tRNA(Gln), cytoplasmic + 15 tRNA(Gly), cytoplasmic + 10 tRNA(Lys), cytoplasmic + 12 tRNA(Phe), cytoplasmic + 7 tRNA(Pro), cytoplasmic + 10 tRNA(Ser), cytoplasmic + 11 tRNA(Thr), cytoplasmic + 12 tRNA(Asp), cytoplasmic + KLMA 40556 peptide + 9 s_1583 + 13 s_1591  (cytoplasm)

15303. r_KLMA_40569_peptide_translation
   1221 ATP + 2442 H2O + 1221 GTP + 34 Val-tRNA(Val) + 44 Ile-tRNA(Ile) + 75 Leu-tRNA(Leu) + 6 Trp-tRNA(Trp) + 9 Met-tRNA(Met) + 10 Cys-tRNA(Cys) + 14 His-tRNA(His) + 34 Tyr-tRNA(Tyr) + 28 Ala-tRNA(Ala) + 28 Asn-tRNA(Asn) + 21 Gln-tRNA(Gln) + 24 Gly-tRNA(Gly) + 42 Lys-tRNA(Lys) + 38 Phe-tRNA(Phe) + 28 Pro-tRNA(Pro) + 59 Ser-tRNA(Ser) + 39 Thr-tRNA(Thr) + 32 Asp-tRNA(Asp) + 21 s_0428 + 24 s_0748 -> 2442 H+ + 1221 ADP + 2442 phosphate + 1221 GDP + 34 tRNA(Val), cytoplasmic + 44 tRNA(Ile), cytoplasmic + 75 tRNA(Leu), cytoplasmic + 6 tRNA(Trp), cytoplasmic + 9 tRNA(Met), cytoplasmic + 10 tRNA(Cys), cytoplasmic + 14 tRNA(His), cytoplasmic + 34 tRNA(Tyr), cytoplasmic + 28 tRNA(Ala), cytoplasmic + 28 tRNA(Asn), cytoplasmic + 21 tRNA(Gln), cytoplasmic + 24 tRNA(Gly), cytoplasmic + 42 tRNA(Lys), cytoplasmic + 38 tRNA(Phe), cytoplasmic + 28 tRNA(Pro), cytoplasmic + 59 tRNA(Ser), cytoplasmic + 39 tRNA(Thr), cytoplasmic + 32 tRNA(Asp), cytoplasmic + KLMA 40569 peptide + 21 s_1583 + 24 s_1591  (cytoplasm)

15304. r_KLMA_40571_peptide_translation
   377 ATP + 754 H2O + 377 GTP + 13 Val-tRNA(Val) + 8 Ile-tRNA(Ile) + 13 Leu-tRNA(Leu) + Trp-tRNA(Trp) + 5 Met-tRNA(Met) + Cys-tRNA(Cys) + His-tRNA(His) + 5 Tyr-tRNA(Tyr) + 12 Ala-tRNA(Ala) + 7 Asn-tRNA(Asn) + 2 Gln-tRNA(Gln) + 14 Gly-tRNA(Gly) + 19 Lys-tRNA(Lys) + 12 Phe-tRNA(Phe) + 7 Pro-tRNA(Pro) + 17 Ser-tRNA(Ser) + 15 Thr-tRNA(Thr) + 11 Asp-tRNA(Asp) + 8 s_0428 + 17 s_0748 -> 754 H+ + 377 ADP + 754 phosphate + 377 GDP + 13 tRNA(Val), cytoplasmic + 8 tRNA(Ile), cytoplasmic + 13 tRNA(Leu), cytoplasmic + tRNA(Trp), cytoplasmic + 5 tRNA(Met), cytoplasmic + tRNA(Cys), cytoplasmic + tRNA(His), cytoplasmic + 5 tRNA(Tyr), cytoplasmic + 12 tRNA(Ala), cytoplasmic + 7 tRNA(Asn), cytoplasmic + 2 tRNA(Gln), cytoplasmic + 14 tRNA(Gly), cytoplasmic + 19 tRNA(Lys), cytoplasmic + 12 tRNA(Phe), cytoplasmic + 7 tRNA(Pro), cytoplasmic + 17 tRNA(Ser), cytoplasmic + 15 tRNA(Thr), cytoplasmic + 11 tRNA(Asp), cytoplasmic + KLMA 40571 peptide + 8 s_1583 + 17 s_1591  (cytoplasm)

15305. r_KLMA_40573_peptide_translation
   1699 ATP + 3398 H2O + 1699 GTP + 50 Val-tRNA(Val) + 51 Ile-tRNA(Ile) + 96 Leu-tRNA(Leu) + 8 Trp-tRNA(Trp) + 21 Met-tRNA(Met) + 13 Cys-tRNA(Cys) + 22 His-tRNA(His) + 27 Tyr-tRNA(Tyr) + 44 Ala-tRNA(Ala) + 45 Asn-tRNA(Asn) + 47 Gln-tRNA(Gln) + 40 Gly-tRNA(Gly) + 37 Lys-tRNA(Lys) + 35 Phe-tRNA(Phe) + 39 Pro-tRNA(Pro) + 71 Ser-tRNA(Ser) + 55 Thr-tRNA(Thr) + 39 Asp-tRNA(Asp) + 50 s_0428 + 59 s_0748 -> 3398 H+ + 1699 ADP + 3398 phosphate + 1699 GDP + 50 tRNA(Val), cytoplasmic + 51 tRNA(Ile), cytoplasmic + 96 tRNA(Leu), cytoplasmic + 8 tRNA(Trp), cytoplasmic + 21 tRNA(Met), cytoplasmic + 13 tRNA(Cys), cytoplasmic + 22 tRNA(His), cytoplasmic + 27 tRNA(Tyr), cytoplasmic + 44 tRNA(Ala), cytoplasmic + 45 tRNA(Asn), cytoplasmic + 47 tRNA(Gln), cytoplasmic + 40 tRNA(Gly), cytoplasmic + 37 tRNA(Lys), cytoplasmic + 35 tRNA(Phe), cytoplasmic + 39 tRNA(Pro), cytoplasmic + 71 tRNA(Ser), cytoplasmic + 55 tRNA(Thr), cytoplasmic + 39 tRNA(Asp), cytoplasmic + KLMA 40573 peptide + 50 s_1583 + 59 s_1591  (cytoplasm)

15306. r_KLMA_40583_peptide_translation
   1135 ATP + 2270 H2O + 1135 GTP + 48 Val-tRNA(Val) + 31 Ile-tRNA(Ile) + 56 Leu-tRNA(Leu) + 3 Trp-tRNA(Trp) + 14 Met-tRNA(Met) + 9 Cys-tRNA(Cys) + 13 His-tRNA(His) + 24 Tyr-tRNA(Tyr) + 29 Ala-tRNA(Ala) + 30 Asn-tRNA(Asn) + 16 Gln-tRNA(Gln) + 41 Gly-tRNA(Gly) + 50 Lys-tRNA(Lys) + 17 Phe-tRNA(Phe) + 26 Pro-tRNA(Pro) + 46 Ser-tRNA(Ser) + 36 Thr-tRNA(Thr) + 31 Asp-tRNA(Asp) + 17 s_0428 + 30 s_0748 -> 2270 H+ + 1135 ADP + 2270 phosphate + 1135 GDP + 48 tRNA(Val), cytoplasmic + 31 tRNA(Ile), cytoplasmic + 56 tRNA(Leu), cytoplasmic + 3 tRNA(Trp), cytoplasmic + 14 tRNA(Met), cytoplasmic + 9 tRNA(Cys), cytoplasmic + 13 tRNA(His), cytoplasmic + 24 tRNA(Tyr), cytoplasmic + 29 tRNA(Ala), cytoplasmic + 30 tRNA(Asn), cytoplasmic + 16 tRNA(Gln), cytoplasmic + 41 tRNA(Gly), cytoplasmic + 50 tRNA(Lys), cytoplasmic + 17 tRNA(Phe), cytoplasmic + 26 tRNA(Pro), cytoplasmic + 46 tRNA(Ser), cytoplasmic + 36 tRNA(Thr), cytoplasmic + 31 tRNA(Asp), cytoplasmic + KLMA 40583 peptide + 17 s_1583 + 30 s_1591  (cytoplasm)

15307. r_KLMA_40587_peptide_translation
   363 ATP + 726 H2O + 363 GTP + 9 Val-tRNA(Val) + 12 Ile-tRNA(Ile) + 24 Leu-tRNA(Leu) + 4 Met-tRNA(Met) + 2 His-tRNA(His) + 4 Tyr-tRNA(Tyr) + 15 Ala-tRNA(Ala) + 4 Asn-tRNA(Asn) + 8 Gln-tRNA(Gln) + 15 Gly-tRNA(Gly) + 15 Lys-tRNA(Lys) + 15 Phe-tRNA(Phe) + 10 Pro-tRNA(Pro) + 9 Ser-tRNA(Ser) + 4 Thr-tRNA(Thr) + 7 Asp-tRNA(Asp) + 6 s_0428 + 18 s_0748 -> 726 H+ + 363 ADP + 726 phosphate + 363 GDP + 9 tRNA(Val), cytoplasmic + 12 tRNA(Ile), cytoplasmic + 24 tRNA(Leu), cytoplasmic + 4 tRNA(Met), cytoplasmic + 2 tRNA(His), cytoplasmic + 4 tRNA(Tyr), cytoplasmic + 15 tRNA(Ala), cytoplasmic + 4 tRNA(Asn), cytoplasmic + 8 tRNA(Gln), cytoplasmic + 15 tRNA(Gly), cytoplasmic + 15 tRNA(Lys), cytoplasmic + 15 tRNA(Phe), cytoplasmic + 10 tRNA(Pro), cytoplasmic + 9 tRNA(Ser), cytoplasmic + 4 tRNA(Thr), cytoplasmic + 7 tRNA(Asp), cytoplasmic + KLMA 40587 peptide + 6 s_1583 + 18 s_1591  (cytoplasm)

15308. r_KLMA_40588_peptide_translation
   1157 ATP + 2314 H2O + 1157 GTP + 35 Val-tRNA(Val) + 41 Ile-tRNA(Ile) + 39 Leu-tRNA(Leu) + 2 Trp-tRNA(Trp) + 14 Met-tRNA(Met) + 13 Cys-tRNA(Cys) + 8 His-tRNA(His) + 20 Tyr-tRNA(Tyr) + 17 Ala-tRNA(Ala) + 40 Asn-tRNA(Asn) + 13 Gln-tRNA(Gln) + 18 Gly-tRNA(Gly) + 55 Lys-tRNA(Lys) + 29 Phe-tRNA(Phe) + 35 Pro-tRNA(Pro) + 58 Ser-tRNA(Ser) + 36 Thr-tRNA(Thr) + 30 Asp-tRNA(Asp) + 31 s_0428 + 44 s_0748 -> 2314 H+ + 1157 ADP + 2314 phosphate + 1157 GDP + 35 tRNA(Val), cytoplasmic + 41 tRNA(Ile), cytoplasmic + 39 tRNA(Leu), cytoplasmic + 2 tRNA(Trp), cytoplasmic + 14 tRNA(Met), cytoplasmic + 13 tRNA(Cys), cytoplasmic + 8 tRNA(His), cytoplasmic + 20 tRNA(Tyr), cytoplasmic + 17 tRNA(Ala), cytoplasmic + 40 tRNA(Asn), cytoplasmic + 13 tRNA(Gln), cytoplasmic + 18 tRNA(Gly), cytoplasmic + 55 tRNA(Lys), cytoplasmic + 29 tRNA(Phe), cytoplasmic + 35 tRNA(Pro), cytoplasmic + 58 tRNA(Ser), cytoplasmic + 36 tRNA(Thr), cytoplasmic + 30 tRNA(Asp), cytoplasmic + KLMA 40588 peptide + 31 s_1583 + 44 s_1591  (cytoplasm)

15309. r_KLMA_40592_peptide_translation
   665 ATP + 1330 H2O + 665 GTP + 31 Val-tRNA(Val) + 27 Ile-tRNA(Ile) + 30 Leu-tRNA(Leu) + 3 Trp-tRNA(Trp) + 10 Met-tRNA(Met) + 5 Cys-tRNA(Cys) + 7 His-tRNA(His) + 16 Tyr-tRNA(Tyr) + 14 Ala-tRNA(Ala) + 11 Asn-tRNA(Asn) + 13 Gln-tRNA(Gln) + 19 Gly-tRNA(Gly) + 23 Lys-tRNA(Lys) + 35 Phe-tRNA(Phe) + 14 Pro-tRNA(Pro) + 25 Ser-tRNA(Ser) + 11 Thr-tRNA(Thr) + 14 Asp-tRNA(Asp) + 7 s_0428 + 17 s_0748 -> 1330 H+ + 665 ADP + 1330 phosphate + 665 GDP + 31 tRNA(Val), cytoplasmic + 27 tRNA(Ile), cytoplasmic + 30 tRNA(Leu), cytoplasmic + 3 tRNA(Trp), cytoplasmic + 10 tRNA(Met), cytoplasmic + 5 tRNA(Cys), cytoplasmic + 7 tRNA(His), cytoplasmic + 16 tRNA(Tyr), cytoplasmic + 14 tRNA(Ala), cytoplasmic + 11 tRNA(Asn), cytoplasmic + 13 tRNA(Gln), cytoplasmic + 19 tRNA(Gly), cytoplasmic + 23 tRNA(Lys), cytoplasmic + 35 tRNA(Phe), cytoplasmic + 14 tRNA(Pro), cytoplasmic + 25 tRNA(Ser), cytoplasmic + 11 tRNA(Thr), cytoplasmic + 14 tRNA(Asp), cytoplasmic + KLMA 40592 peptide + 7 s_1583 + 17 s_1591  (cytoplasm)

15310. r_KLMA_40624_peptide_translation
   775 ATP + 1550 H2O + 775 GTP + 29 Val-tRNA(Val) + 28 Ile-tRNA(Ile) + 27 Leu-tRNA(Leu) + 4 Trp-tRNA(Trp) + 17 Met-tRNA(Met) + 12 Cys-tRNA(Cys) + 9 His-tRNA(His) + 9 Tyr-tRNA(Tyr) + 34 Ala-tRNA(Ala) + 23 Asn-tRNA(Asn) + 8 Gln-tRNA(Gln) + 36 Gly-tRNA(Gly) + 29 Lys-tRNA(Lys) + 8 Phe-tRNA(Phe) + 11 Pro-tRNA(Pro) + 24 Ser-tRNA(Ser) + 24 Thr-tRNA(Thr) + 17 Asp-tRNA(Asp) + 12 s_0428 + 26 s_0748 -> 1550 H+ + 775 ADP + 1550 phosphate + 775 GDP + 29 tRNA(Val), cytoplasmic + 28 tRNA(Ile), cytoplasmic + 27 tRNA(Leu), cytoplasmic + 4 tRNA(Trp), cytoplasmic + 17 tRNA(Met), cytoplasmic + 12 tRNA(Cys), cytoplasmic + 9 tRNA(His), cytoplasmic + 9 tRNA(Tyr), cytoplasmic + 34 tRNA(Ala), cytoplasmic + 23 tRNA(Asn), cytoplasmic + 8 tRNA(Gln), cytoplasmic + 36 tRNA(Gly), cytoplasmic + 29 tRNA(Lys), cytoplasmic + 8 tRNA(Phe), cytoplasmic + 11 tRNA(Pro), cytoplasmic + 24 tRNA(Ser), cytoplasmic + 24 tRNA(Thr), cytoplasmic + 17 tRNA(Asp), cytoplasmic + KLMA 40624 peptide + 12 s_1583 + 26 s_1591  (cytoplasm)

15311. r_KLMA_40627_peptide_translation
   1247 ATP + 2494 H2O + 1247 GTP + 51 Val-tRNA(Val) + 44 Ile-tRNA(Ile) + 67 Leu-tRNA(Leu) + 14 Trp-tRNA(Trp) + 17 Met-tRNA(Met) + 11 Cys-tRNA(Cys) + 8 His-tRNA(His) + 31 Tyr-tRNA(Tyr) + 52 Ala-tRNA(Ala) + 20 Asn-tRNA(Asn) + 15 Gln-tRNA(Gln) + 34 Gly-tRNA(Gly) + 26 Lys-tRNA(Lys) + 44 Phe-tRNA(Phe) + 23 Pro-tRNA(Pro) + 62 Ser-tRNA(Ser) + 36 Thr-tRNA(Thr) + 22 Asp-tRNA(Asp) + 25 s_0428 + 21 s_0748 -> 2494 H+ + 1247 ADP + 2494 phosphate + 1247 GDP + 51 tRNA(Val), cytoplasmic + 44 tRNA(Ile), cytoplasmic + 67 tRNA(Leu), cytoplasmic + 14 tRNA(Trp), cytoplasmic + 17 tRNA(Met), cytoplasmic + 11 tRNA(Cys), cytoplasmic + 8 tRNA(His), cytoplasmic + 31 tRNA(Tyr), cytoplasmic + 52 tRNA(Ala), cytoplasmic + 20 tRNA(Asn), cytoplasmic + 15 tRNA(Gln), cytoplasmic + 34 tRNA(Gly), cytoplasmic + 26 tRNA(Lys), cytoplasmic + 44 tRNA(Phe), cytoplasmic + 23 tRNA(Pro), cytoplasmic + 62 tRNA(Ser), cytoplasmic + 36 tRNA(Thr), cytoplasmic + 22 tRNA(Asp), cytoplasmic + KLMA 40627 peptide + 25 s_1583 + 21 s_1591  (cytoplasm)

15312. r_KLMA_50001_peptide_translation
   1137 ATP + 2274 H2O + 1137 GTP + 56 Val-tRNA(Val) + 41 Ile-tRNA(Ile) + 58 Leu-tRNA(Leu) + 4 Trp-tRNA(Trp) + 22 Met-tRNA(Met) + 10 Cys-tRNA(Cys) + 7 His-tRNA(His) + 21 Tyr-tRNA(Tyr) + 56 Ala-tRNA(Ala) + 20 Asn-tRNA(Asn) + 17 Gln-tRNA(Gln) + 49 Gly-tRNA(Gly) + 28 Lys-tRNA(Lys) + 39 Phe-tRNA(Phe) + 15 Pro-tRNA(Pro) + 49 Ser-tRNA(Ser) + 25 Thr-tRNA(Thr) + 13 Asp-tRNA(Asp) + 13 s_0428 + 25 s_0748 -> 2274 H+ + 1137 ADP + 2274 phosphate + 1137 GDP + 56 tRNA(Val), cytoplasmic + 41 tRNA(Ile), cytoplasmic + 58 tRNA(Leu), cytoplasmic + 4 tRNA(Trp), cytoplasmic + 22 tRNA(Met), cytoplasmic + 10 tRNA(Cys), cytoplasmic + 7 tRNA(His), cytoplasmic + 21 tRNA(Tyr), cytoplasmic + 56 tRNA(Ala), cytoplasmic + 20 tRNA(Asn), cytoplasmic + 17 tRNA(Gln), cytoplasmic + 49 tRNA(Gly), cytoplasmic + 28 tRNA(Lys), cytoplasmic + 39 tRNA(Phe), cytoplasmic + 15 tRNA(Pro), cytoplasmic + 49 tRNA(Ser), cytoplasmic + 25 tRNA(Thr), cytoplasmic + 13 tRNA(Asp), cytoplasmic + KLMA 50001 peptide + 13 s_1583 + 25 s_1591  (cytoplasm)

15313. r_KLMA_50012_peptide_translation
   1045 ATP + 2090 H2O + 1045 GTP + 44 Val-tRNA(Val) + 36 Ile-tRNA(Ile) + 37 Leu-tRNA(Leu) + 5 Trp-tRNA(Trp) + 6 Met-tRNA(Met) + 4 Cys-tRNA(Cys) + 8 His-tRNA(His) + 20 Tyr-tRNA(Tyr) + 53 Ala-tRNA(Ala) + 25 Asn-tRNA(Asn) + 16 Gln-tRNA(Gln) + 44 Gly-tRNA(Gly) + 35 Lys-tRNA(Lys) + 21 Phe-tRNA(Phe) + 19 Pro-tRNA(Pro) + 34 Ser-tRNA(Ser) + 36 Thr-tRNA(Thr) + 24 Asp-tRNA(Asp) + 19 s_0428 + 36 s_0748 -> 2090 H+ + 1045 ADP + 2090 phosphate + 1045 GDP + 44 tRNA(Val), cytoplasmic + 36 tRNA(Ile), cytoplasmic + 37 tRNA(Leu), cytoplasmic + 5 tRNA(Trp), cytoplasmic + 6 tRNA(Met), cytoplasmic + 4 tRNA(Cys), cytoplasmic + 8 tRNA(His), cytoplasmic + 20 tRNA(Tyr), cytoplasmic + 53 tRNA(Ala), cytoplasmic + 25 tRNA(Asn), cytoplasmic + 16 tRNA(Gln), cytoplasmic + 44 tRNA(Gly), cytoplasmic + 35 tRNA(Lys), cytoplasmic + 21 tRNA(Phe), cytoplasmic + 19 tRNA(Pro), cytoplasmic + 34 tRNA(Ser), cytoplasmic + 36 tRNA(Thr), cytoplasmic + 24 tRNA(Asp), cytoplasmic + KLMA 50012 peptide + 19 s_1583 + 36 s_1591  (cytoplasm)